Vitamin B2 metabolism in Lachnoclostridium nov ERR171273
Subsystem of AGORA2 Lachnoclostridium nov ERR171273, a genome-scale metabolic model of Lachnoclostridium nov ERR171273, version 2.01. It holds 3 reactions and 5 genes.
Reactions are grouped by the subsystem they have in other AGORA2 strains.

reaction | equation | compartment | EC | gene rule | PMID
GTPDPK: GTP diphosphokinase | ATP + GTP => AMP + Guanosine 3-diphosphate 5-triphosphate + H+ | cytoplasm | 2.7.6.5 | ERR171273.contigs.RAST.CDS.2867 or ERR171273.contigs.RAST.CDS.766 or ERR171273.contigs.RAST.CDS.1939 | -
RBFK: Riboflavin Kinase | ATP + Riboflavin => ADP + FMN + H+ | cytoplasm | 2.7.1.26 | (ERR171273.contigs.RAST.CDS.2250 or ERR171273.contigs.RAST.CDS.1503) and (ERR171273.contigs.RAST.CDS.1503 or ERR171273.contigs.RAST.CDS.2250) | -
FMNAT: FMN Adenylyltransferase | ATP + FMN + H+ => FAD + Diphosphate | cytoplasm | 2.7.7.2 | (ERR171273.contigs.RAST.CDS.2250 or ERR171273.contigs.RAST.CDS.1503) and (ERR171273.contigs.RAST.CDS.2250 or ERR171273.contigs.RAST.CDS.1503) | -